Transport of unknown mechanism in an organism or community that the file does not name
Subsystem of SRR9221955.asm1 (Gibbons-Lab/2021_microbiome_course_data), a genome-scale metabolic model of an organism or community that the file does not name. It holds 6 reactions and 1 gene.
The model file names no subsystems; reactions are grouped by the subsystem or pathway that their identifiers have in BiGG, VMH, KEGG or MetaCyc, so a group may be only a fragment of its pathway.

- Biotin [cytosol] <=> Biotin [extracellular space]. Release of biotin across the basolatral membrane, encoded by k79_87_57. Rhea 28458, 28459; MetaNetX MNXR96333.
- 2,3-Dihydroxybenzoate [cytosol] + H+ [cytosol] => 2,3-dihydroxybenzoate [extracellular space]. DH23t, no gene assigned.
- Hydroxylamine [extracellular space] => Hydroxylamine [cytosol]. HAMt, no gene assigned.
- Isobutanol [cytosol] => Isobutanol [extracellular space]. IBTOLt, no gene assigned.
- (R)-Pantothenate [extracellular space] <=> (R)-Pantothenate [cytosol]. Transport of (R)-Pantothenate, no gene assigned. Rhea 34975, 34976; MetaNetX MNXR103051.
- Thiamin [extracellular space] <=> Thiamin [cytosol]. Thiamine transprot (passive - red blood cell), no gene assigned. MetaNetX MNXR131128.